A KEGG organism pathway
Organism: Pelecanus crispus (Dalmatian pelican) (Eukaryotes > Animals > Birds > other Neoaves) (part 4 of 11)
The steps and any description are KEGG's general ones. This genome's genes are matched to them by orthology.

## Reaction sequence 59
10) (GalNAc)1 (GlcA)1 (GlcNAc)1 (Man)1 (Rib-ol)2 (Xyl)1 (P)3 (Ser/Thr)1 <=> (GalNAc)1 (GlcA)1 (GlcNAc)1 (Man)1 (Rib-ol)2 (Xyl)2 (P)3 (Ser/Thr)1. G13096 + UDP-D-xylose <=> G13097 + UDP (R12297, EC 2.4.2.-). Catalysed by glycosyltransferase-like protein LARGE: LARGE2 (104033416), LARGE1 (104036565).
11) (GalNAc)1 (GlcA)1 (GlcNAc)1 (Man)1 (Rib-ol)2 (Xyl)2 (P)3 (Ser/Thr)1 <=> (GalNAc)1 (GlcA)2 (GlcNAc)1 (Man)1 (Rib-ol)2 (Xyl)2 (P)3 (Ser/Thr)1. G13097 + UDP-D-glucuronate <=> G13098 + UDP (R12298, EC 2.4.1.-). Catalysed by glycosyltransferase-like protein LARGE: LARGE2, LARGE1.

## Reaction sequence 60 (genes listed for only part of it)
1) L-Methionine <=> S-Adenosyl-L-methionine. Reaction R00177 (104024197, MAT2B, MAT1A), as in step 1 of reaction sequence 22.
2) S-Adenosyl-L-methionine <=> S-Adenosylmethioninamine. S-Adenosyl-L-methionine + H+ <=> S-Adenosylmethioninamine + CO2 (R00178, EC 4.1.1.50). Catalysed by S-adenosylmethionine decarboxylase: AMD1 (104035793).
3) S-Adenosylmethioninamine <=> 5'-Methylthioadenosine. S-Adenosylmethioninamine + Putrescine <=> 5'-Methylthioadenosine + Spermidine (R01920, EC 2.5.1.16). Catalysed by spermidine synthase: SRM (104025543).
4) 5'-Methylthioadenosine <=> 5-Methylthio-D-ribose. Reaction R01401. No gene is listed for this step.
5) 5-Methylthio-D-ribose <=> S-Methyl-5-thio-D-ribose 1-phosphate. Reaction R04143. No gene is listed for this step.
* Alternative to steps 4-5: 5'-Methylthioadenosine <=> S-Methyl-5-thio-D-ribose 1-phosphate. 5'-Methylthioadenosine + Orthophosphate <=> Adenine + S-Methyl-5-thio-D-ribose 1-phosphate (R01402, EC 2.4.2.28). Catalysed by 5'-methylthioadenosine phosphorylase: MTAP (104037499); purine-nucleoside/S-methyl-5'-thioadenosine phosphorylase / adenosine deaminase: LACC1.
6) S-Methyl-5-thio-D-ribose 1-phosphate <=> S-Methyl-5-thio-D-ribulose 1-phosphate. Reaction R04420. No gene is listed for this step.
7) S-Methyl-5-thio-D-ribulose 1-phosphate <=> 2,3-Diketo-5-methylthiopentyl-1-phosphate. S-Methyl-5-thio-D-ribulose 1-phosphate <=> 2,3-Diketo-5-methylthiopentyl-1-phosphate + H2O (R07392, EC 4.2.1.109). Catalysed by methylthioribulose-1-phosphate dehydratase: APIP (104028309).
8) 2,3-Diketo-5-methylthiopentyl-1-phosphate <=> 2-Hydroxy-3-keto-5-methylthiopentenyl-1-phosphate. Reaction R07393. No gene is listed for this step.
9) 2-Hydroxy-3-keto-5-methylthiopentenyl-1-phosphate <=> 1,2-Dihydroxy-5-(methylthio)pent-1-en-3-one. Reaction R07394. No gene is listed for this step.
* Alternative to steps 8-9: 2,3-Diketo-5-methylthiopentyl-1-phosphate <=> 1,2-Dihydroxy-5-(methylthio)pent-1-en-3-one. 2,3-Diketo-5-methylthiopentyl-1-phosphate + H2O <=> 1,2-Dihydroxy-5-(methylthio)pent-1-en-3-one + Orthophosphate (R07395, EC 3.1.3.77). Catalysed by enolase-phosphatase E1: ENOPH1 (104038086).
10) 1,2-Dihydroxy-5-(methylthio)pent-1-en-3-one <=> 4-Methylthio-2-oxobutanoic acid. 1,2-Dihydroxy-5-(methylthio)pent-1-en-3-one + Oxygen <=> 4-Methylthio-2-oxobutanoic acid + Formate (R07364, EC 1.13.11.54). Catalysed by 1,2-dihydroxy-3-keto-5-methylthiopentene dioxygenase: ADI1 (104035029).
11) 4-Methylthio-2-oxobutanoic acid <=> L-Methionine. 4-Methylthio-2-oxobutanoic acid + L-Glutamate <=> L-Methionine + 2-Oxoglutarate (R07396, EC 2.6.1.5). Catalysed by tyrosine aminotransferase: TAT.

## Reaction sequence 61 (genes listed for only part of it)
1) L-Leucine <=> 4-Methyl-2-oxopentanoate. L-Leucine + 2-Oxoglutarate <=> 4-Methyl-2-oxopentanoate + L-Glutamate (R01090, EC 2.6.1.42). Catalysed by branched-chain amino acid aminotransferase: BCAT1 (104025536).
2) 4-Methyl-2-oxopentanoate + Enzyme N6-(lipoyl)lysine => [Dihydrolipoyllysine-residue (2-methylpropanoyl)transferase] S-(3-methylbutanoyl)dihydrolipoyllysine. 4-Methyl-2-oxopentanoate + Thiamin diphosphate <=> 3-Methyl-1-hydroxybutyl-ThPP + CO2 (R07601, EC 1.2.4.4). Catalysed by 2-oxoisovalerate dehydrogenase E1 component subunit beta: BCKDHB (104029711). Then: 3-Methyl-1-hydroxybutyl-ThPP + Enzyme N6-(lipoyl)lysine <=> [Dihydrolipoyllysine-residue (2-methylpropanoyl)transferase] S-(3-methylbutanoyl)dihydrolipoyllysine + Thiamin diphosphate (R07602, EC 1.2.4.4). Catalysed by 2-oxoisovalerate dehydrogenase E1 component subunit beta: BCKDHB.
3) [Dihydrolipoyllysine-residue (2-methylpropanoyl)transferase] S-(3-methylbutanoyl)dihydrolipoyllysine <=> 3-Methylbutanoyl-CoA + Enzyme N6-(dihydrolipoyl)lysine. 3-Methylbutanoyl-CoA + Enzyme N6-(dihydrolipoyl)lysine <=> CoA + [Dihydrolipoyllysine-residue (2-methylpropanoyl)transferase] S-(3-methylbutanoyl)dihydrolipoyllysine (R04097, EC 2.3.1.168). Catalysed by 2-oxoisovalerate dehydrogenase E2 component (dihydrolipoyl transacylase): DBT (104038910).
4) Enzyme N6-(dihydrolipoyl)lysine <=> Enzyme N6-(lipoyl)lysine. Reaction R07618 (DLD), as in step 3 of reaction sequence 11.
5) From the product of step 3: 3-Methylbutanoyl-CoA <=> 3-Methylcrotonyl-CoA. 3-Methylbutanoyl-CoA + FAD <=> 3-Methylcrotonyl-CoA + FADH2 (R04095, EC 1.3.8.4, 1.3.8.7). Catalysed by acyl-CoA dehydrogenase: ACADM; isovaleryl-CoA dehydrogenase: IVD (104033395).
6) 3-Methylcrotonyl-CoA <=> 3-Methylglutaconyl-CoA. ATP + 3-Methylcrotonyl-CoA + HCO3- <=> ADP + Orthophosphate + 3-Methylglutaconyl-CoA (R04138, EC 6.4.1.4). Catalysed by 3-methylcrotonyl-CoA carboxylase alpha subunit: MCCC1 (104024754); 3-methylcrotonyl-CoA carboxylase beta subunit: 104033043.
7) 3-Methylglutaconyl-CoA <=> (S)-3-Hydroxy-3-methylglutaryl-CoA. Reaction R02085. No gene is listed for this step.
8) (S)-3-Hydroxy-3-methylglutaryl-CoA <=> Acetoacetate. (S)-3-Hydroxy-3-methylglutaryl-CoA <=> Acetyl-CoA + Acetoacetate (R01360, EC 4.1.3.4). Catalysed by hydroxymethylglutaryl-CoA lyase: HMGCL (104033748), HMGCLL1 (104033884).

## Reaction sequence 62 (genes listed for only part of it)
1) D-Ribulose 1,5-bisphosphate <=> 2-Phosphoglycolate + 3-Phospho-D-glycerate. Reaction R03140. No gene is listed for this step.
2) 2-Phosphoglycolate <=> Glycolate. Reaction R01334. No gene is listed for this step.
3) Glycolate + Oxygen <=> Glyoxylate + Hydrogen peroxide (R00475, EC 1.1.3.15). Catalysed by (S)-2-hydroxy-acid oxidase: HAO2 (104032134), HAO1 (104034209).
4) Hydrogen peroxide => Oxygen. 2 Hydrogen peroxide <=> Oxygen + 2 H2O (R00009, EC 1.11.1.6). Catalysed by catalase: CAT (104024824).
5) From the product of step 3: Glyoxylate + L-Glutamate <=> 2-Oxoglutarate + Glycine. Glycine + 2-Oxoglutarate <=> Glyoxylate + L-Glutamate (R00372, EC 2.6.1.44). Catalysed by alanine-glyoxylate transaminase / (R)-3-amino-2-methylpropionate-pyruvate transaminase: AGXT2 (104031318); alanine-glyoxylate transaminase / serine-glyoxylate transaminase / serine-pyruvate transaminase: AGXT (104028872).
* Alternative to step 5: Glyoxylate <=> Glycine. L-Alanine + Glyoxylate <=> Pyruvate + Glycine (R00369, EC 2.6.1.44). Catalysed by alanine-glyoxylate transaminase / (R)-3-amino-2-methylpropionate-pyruvate transaminase: AGXT2; alanine-glyoxylate transaminase / serine-glyoxylate transaminase / serine-pyruvate transaminase: AGXT.
6) Glycine <=> L-Serine. Reaction R00945 (SHMT1), as in step 1 of reaction sequence 16.
7) L-Serine + Glyoxylate <=> Hydroxypyruvate + Glycine (R00588, EC 2.6.1.45). Catalysed by alanine-glyoxylate transaminase / serine-glyoxylate transaminase / serine-pyruvate transaminase: AGXT.
8) Hydroxypyruvate <=> D-Glycerate. D-Glycerate + NAD+ <=> Hydroxypyruvate + NADH + H+ (R01388, EC 1.1.1.81). Catalysed by glyoxylate/hydroxypyruvate reductase: GRHPR (104029599). Alternatively: D-Glycerate + NADP+ <=> Hydroxypyruvate + NADPH + H+ (R01392, EC 1.1.1.79, 1.1.1.81). Catalysed by glyoxylate/hydroxypyruvate reductase: GRHPR.
9) D-Glycerate <=> 3-Phospho-D-glycerate. Reaction R01514. No gene is listed for this step.
10) From the product of step 7: Glycine <=> Ammonia. Glycine + Tetrahydrofolate + NAD+ <=> 5,10-Methylenetetrahydrofolate + Ammonia + CO2 + NADH + H+ (R01221, EC 1.4.1.27). Catalysed by glycine cleavage system P protein (glycine dehydrogenase): GLDC (104037080); dihydrolipoyl dehydrogenase: DLD; glycine cleavage system H protein: GCSH (104028212).

## Reaction sequence 63 (genes listed for only part of it)
1) (GlcNAc)3 (Man)5 (Asn)1 <=> (GlcNAc)3 (Man)3 (Asn)1. Reaction R05984. No gene is listed for this step.
2) (GlcNAc)3 (Man)3 (Asn)1 <=> (GlcNAc)4 (Man)3 (Asn)1. UDP-N-acetyl-D-glucosamine + G00014 <=> UDP + G00015 (R05985, EC 2.4.1.143). Catalysed by alpha-1,6-mannosyl-glycoprotein beta-1,2-N-acetylglucosaminyltransferase: MGAT2 (104038129).
3) (GlcNAc)4 (Man)3 (Asn)1 <=> (GlcNAc)5 (Man)3 (Asn)1. UDP-N-acetyl-D-glucosamine + G00015 <=> UDP + G00019 (R05986, EC 2.4.1.144). Catalysed by beta-1,4-mannosyl-glycoprotein beta-1,4-N-acetylglucosaminyltransferase: MGAT3 (104028107).
4) From the product of step 2: (GlcNAc)4 (Man)3 (Asn)1 <=> (GlcNAc)5 (Man)3 (Asn)1. UDP-N-acetyl-D-glucosamine + G00015 <=> UDP + G00020 (R05987, EC 2.4.1.145). Catalysed by alpha-1,3-mannosylglycoprotein beta-1,4-N-acetylglucosaminyltransferase A/B: MGAT4B (104028528), MGAT4A (104033098), MGAT4D (104037120).
5) (GlcNAc)5 (Man)3 (Asn)1 <=> (GlcNAc)6 (Man)3 (Asn)1. UDP-N-acetyl-D-glucosamine + G00020 <=> UDP + G00021 (R05991, EC 2.4.1.155). Catalysed by alpha-1,3(6)-mannosylglycoprotein beta-1,6-N-acetyl-glucosaminyltransferase: MGAT5 (104038971); mannosyl alpha-1,6-glycoprotein beta-1,6-N-acetyl-glucosaminyltransferase, isozyme B: MGAT5B (104034593).
6) (GlcNAc)6 (Man)3 (Asn)1 <=> (GlcNAc)7 (Man)3 (Asn)1. UDP-N-acetyl-D-glucosamine + G00021 <=> UDP + G00022 (R05992, EC 2.4.1.201). Catalysed by alpha-1,3-mannosylglycoprotein beta-1,4-N-acetylglucosaminyltransferase C: 104029440, MGAT4C (104038220).
7) From the product of step 2: (GlcNAc)4 (Man)3 (Asn)1 <=> Core fucose. GDP-L-fucose + G00015 <=> GDP + Core fucose (R05988, EC 2.4.1.68). Catalysed by glycoprotein 6-alpha-L-fucosyltransferase: FUT8 (104034782).
8) Core fucose <=> (Gal)2 (GlcNAc)4 (LFuc)1 (Man)3 (Asn)1. 2 UDP-D-galactose + Core fucose <=> 2 UDP + G00017 (R05989, EC 2.4.1.38). Catalysed by beta-1,4-galactosyltransferase 1: B4GALT1 (104025828); beta-1,4-galactosyltransferase 2: B4GALT2 (104037999); beta-1,4-galactosyltransferase 3: B4GALT3 (104027585).
9) (Gal)2 (GlcNAc)4 (LFuc)1 (Man)3 (Asn)1 <=> DS 3. 2 CMP-N-acetylneuraminate + G00017 <=> 2 CMP + DS 3 (R05990, EC 2.4.3.1). Catalysed by beta-galactoside alpha-2,6-sialyltransferase (sialyltransferase 1): ST6GAL1 (104032303).

## Reaction sequence 64 (genes listed for only part of it)
1) GTP <=> Formamidopyrimidine nucleoside triphosphate. Reaction R00428 (GCH1), as in step 1 of reaction sequence 12.
2) Formamidopyrimidine nucleoside triphosphate <=> 2,5-Diaminopyrimidine nucleoside triphosphate. Reaction R05046 (GCH1), as in step 2 of reaction sequence 12.
3) 2,5-Diaminopyrimidine nucleoside triphosphate <=> 2,5-Diamino-6-(5'-triphosphoryl-3',4'-trihydroxy-2'-oxopentyl)-amino-4-oxopyrimidine. Reaction R05048 (GCH1), as in step 3 of reaction sequence 12.
4) 2,5-Diamino-6-(5'-triphosphoryl-3',4'-trihydroxy-2'-oxopentyl)-amino-4-oxopyrimidine <=> 7,8-Dihydroneopterin 3'-triphosphate. Reaction R04639 (GCH1), as in step 4 of reaction sequence 12.
5) 7,8-Dihydroneopterin 3'-triphosphate <=> Dihydroneopterin phosphate. Reaction R04638. No gene is listed for this step.
6) Dihydroneopterin phosphate <=> 7,8-Dihydroneopterin. Reaction R04621. No gene is listed for this step.
* Alternative to steps 5-6: 7,8-Dihydroneopterin 3'-triphosphate <=> 7,8-Dihydroneopterin. 7,8-Dihydroneopterin 3'-triphosphate + 3 H2O <=> 7,8-Dihydroneopterin + 3 Orthophosphate (R04620, EC 3.1.3.1). Catalysed by alkaline phosphatase: 104033373, 104033374.
7) 7,8-Dihydroneopterin <=> 6-(Hydroxymethyl)-7,8-dihydropterin. Reaction R03504. No gene is listed for this step.
8) 6-(Hydroxymethyl)-7,8-dihydropterin <=> 6-Hydroxymethyl-7,8-dihydropterin diphosphate. Reaction R03503. No gene is listed for this step.
9) From the product of step 7: 6-(Hydroxymethyl)-7,8-dihydropterin <=> Dihydropteroate. Reaction R03066. No gene is listed for this step.
10) From the product of step 8: 6-Hydroxymethyl-7,8-dihydropterin diphosphate <=> Dihydropteroate. Reaction R03067. No gene is listed for this step.
11) Dihydropteroate <=> Dihydrofolate. Reaction R02237. No gene is listed for this step.
12) Dihydrofolate <=> Tetrahydrofolate. Tetrahydrofolate + NAD+ <=> Dihydrofolate + NADH + H+ (R00936, EC 1.5.1.3). Catalysed by dihydrofolate reductase: DHFR (104036704). Alternatively: Tetrahydrofolate + NADP+ <=> Dihydrofolate + NADPH + H+ (R00939, EC 1.5.1.3). Catalysed by dihydrofolate reductase: DHFR.

## Reaction sequence 65
1) D-Glucose 1-phosphate <=> UDP-glucose. Reaction R00289 (UGP2), as in step 3 of reaction sequence 38.
2) UDP-glucose <=> UDP-glucuronate. Reaction R00286 (UGDH), as in step 1 of reaction sequence 6.
3) UDP-glucuronate <=> beta-D-Glucuronoside. Reaction R01383 (104025615, 104029472, 104038409, 104038410, 104038996), as in step 2 of reaction sequence 6.
4) beta-D-Glucuronoside <=> D-Glucuronate. Reaction R01478 (KL), as in step 3 of reaction sequence 6.
5) D-Glucuronate <=> L-Gulonate. Reaction R01481 (AKR1A1), as in step 4 of reaction sequence 6.
6) L-Gulonate <=> L-Gulono-1,4-lactone. L-Gulono-1,4-lactone + H2O <=> L-Gulonate (R02933, EC 3.1.1.17). Catalysed by gluconolactonase: 104025738, 104034536.
7) L-Gulono-1,4-lactone => Ascorbate. L-Gulono-1,4-lactone + Oxygen <=> L-xylo-Hexulonolactone + Hydrogen peroxide (R03184, EC 1.1.3.8). Catalysed by L-gulonolactone oxidase: 104037026. Then: Ascorbate <=> L-xylo-Hexulonolactone (R00647). Non-enzymatic. Alternatively: L-Gulono-1,4-lactone + Oxygen <=> Ascorbate + Hydrogen peroxide (R10053, EC 1.1.3.8). Catalysed by L-gulonolactone oxidase: 104037026.

## Reaction sequence 66 (genes listed for only part of it)
1) L-Glutamate <=> L-Glutamyl-tRNA(Glu). tRNA(Glu) + L-Glutamate + ATP <=> L-Glutamyl-tRNA(Glu) + Diphosphate + AMP (R05578, EC 6.1.1.17). Catalysed by glutamyl-tRNA synthetase: EARS2 (104023948); bifunctional glutamyl/prolyl-tRNA synthetase: EPRS1 (104030426).
2) L-Glutamyl-tRNA(Glu) <=> (S)-4-Amino-5-oxopentanoate. Reaction R04109. No gene is listed for this step.
3) (S)-4-Amino-5-oxopentanoate <=> 5-Aminolevulinate. Reaction R02272. No gene is listed for this step.
4) 5-Aminolevulinate <=> Porphobilinogen. 2 5-Aminolevulinate <=> Porphobilinogen + 2 H2O (R00036, EC 4.2.1.24). Catalysed by porphobilinogen synthase: ALAD (104023929).
5) Porphobilinogen <=> Hydroxymethylbilane. 4 Porphobilinogen + H2O <=> Hydroxymethylbilane + 4 Ammonia (R00084, EC 2.5.1.61). Catalysed by hydroxymethylbilane synthase: HMBS (104027735).
6) Hydroxymethylbilane <=> Uroporphyrinogen III. Hydroxymethylbilane <=> Uroporphyrinogen III + H2O (R03165, EC 4.2.1.75). Catalysed by uroporphyrinogen-III synthase: UROS (104033277).
7) Uroporphyrinogen III <=> Coproporphyrinogen III. Uroporphyrinogen III <=> Coproporphyrinogen III + 4 CO2 (R03197, EC 4.1.1.37). Catalysed by uroporphyrinogen decarboxylase: UROD (104035055).
8) Coproporphyrinogen III <=> Protoporphyrinogen IX. Coproporphyrinogen III + Oxygen <=> Protoporphyrinogen IX + 2 CO2 + 2 H2O (R03220, EC 1.3.3.3). Catalysed by coproporphyrinogen III oxidase: CPOX (104037498).
9) Protoporphyrinogen IX <=> Protoporphyrin. Reaction R03222 or R09489 or R12605. No gene is listed for this step.
10) Protoporphyrin <=> Heme. Protoporphyrin + Fe2+ <=> Heme + 2 H+ (R00310, EC 4.98.1.1). Catalysed by protoporphyrin/coproporphyrin ferrochelatase: FECH (104023810).

## Reaction sequence 67 (genes listed for only part of it)
1) 4-Hydroxybenzoate + all-trans-Polyprenyl diphosphate <=> 4-Hydroxy-3-polyprenylbenzoate. Reaction R05000. No gene is listed for this step.
2) 4-Hydroxy-3-polyprenylbenzoate <=> 3,4-Dihydroxy-5-polyprenylbenzoate. 4-Hydroxy-3-polyprenylbenzoate + 2 Reduced [2Fe-2S] ferredoxin + Oxygen + 2 H+ <=> 3,4-Dihydroxy-5-polyprenylbenzoate + 2 Oxidized [2Fe-2S] ferredoxin + H2O (R08770, EC 1.14.15.45). Catalysed by 4-hydroxy-3-polyprenylbenzoate 5-hydroxylase / 2-methoxy-6-polyprenylphenol 4-hydroxylase: COQ6 (104024873).
3) 3,4-Dihydroxy-5-polyprenylbenzoate <=> 3-Methoxy-4-hydroxy-5-polyprenylbenzoate. 3,4-Dihydroxy-5-polyprenylbenzoate + S-Adenosyl-L-methionine <=> 3-Methoxy-4-hydroxy-5-polyprenylbenzoate + S-Adenosyl-L-homocysteine (R08771, EC 2.1.1.114). Catalysed by polyprenyldihydroxybenzoate methyltransferase / 3-demethylubiquinol 3-O-methyltransferase: COQ3 (104030505).
4) 3-Methoxy-4-hydroxy-5-polyprenylbenzoate <=> 2-Polyprenyl-6-methoxyphenol. 3-Methoxy-4-hydroxy-5-polyprenylbenzoate <=> 2-Polyprenyl-6-methoxyphenol + CO2 (R08772, EC 4.1.1.130). Catalysed by 4-hydroxy-3-methoxy-5-polyprenylbenzoate decarboxylase: COQ4 (104030851).
5) 2-Polyprenyl-6-methoxyphenol <=> 2-Methoxy-6-all-trans-polyprenyl-1,4-benzoquinol. 2-Polyprenyl-6-methoxyphenol + 2 Reduced [2Fe-2S] ferredoxin + Oxygen + 2 H+ <=> 2-Methoxy-6-all-trans-polyprenyl-1,4-benzoquinol + 2 Oxidized [2Fe-2S] ferredoxin + H2O (R13426, EC 1.14.15.46). Catalysed by 4-hydroxy-3-polyprenylbenzoate 5-hydroxylase / 2-methoxy-6-polyprenylphenol 4-hydroxylase: COQ6.
6) 2-Methoxy-6-all-trans-polyprenyl-1,4-benzoquinol <=> 5-Methoxy-2-methyl-3-(all-trans-polyprenyl)benzene-1,4-diol. S-Adenosyl-L-methionine + 2-Methoxy-6-all-trans-polyprenyl-1,4-benzoquinol <=> S-Adenosyl-L-homocysteine + 5-Methoxy-2-methyl-3-(all-trans-polyprenyl)benzene-1,4-diol (R09737, EC 2.1.1.201). Catalysed by 2-methoxy-6-polyprenyl-1,4-benzoquinol methylase: COQ5 (104025024).
7) 5-Methoxy-2-methyl-3-(all-trans-polyprenyl)benzene-1,4-diol => 2-Polyprenyl-3-methyl-6-methoxy-1,4-benzoquinone. Reaction R13456. No gene is listed for this step.
8) 2-Polyprenyl-3-methyl-6-methoxy-1,4-benzoquinone <=> 2-Polyprenyl-3-methyl-5-hydroxy-6-methoxy-1,4-benzoquinone. 2-Polyprenyl-3-methyl-6-methoxy-1,4-benzoquinone + NADH + Oxygen <=> 2-Polyprenyl-3-methyl-5-hydroxy-6-methoxy-1,4-benzoquinone + NAD+ + H2O (R13408, EC 1.14.13.253). Catalysed by 3-demethoxyubiquinone 3-hydroxylase (NADH): COQ7 (104033848).
9) 2-Polyprenyl-3-methyl-5-hydroxy-6-methoxy-1,4-benzoquinone <=> Ubiquinone. 2-Polyprenyl-3-methyl-5-hydroxy-6-methoxy-1,4-benzoquinone + S-Adenosyl-L-methionine <=> Ubiquinone + S-Adenosyl-L-homocysteine (R08781, EC 2.1.1.64). Catalysed by polyprenyldihydroxybenzoate methyltransferase / 3-demethylubiquinol 3-O-methyltransferase: COQ3.

## Reaction sequence 68 (genes listed for only part of it)
1) L-Tryptophan <=> L-Formylkynurenine. L-Tryptophan + Oxygen <=> L-Formylkynurenine (R00678, EC 1.13.11.11, 1.13.11.52). Catalysed by tryptophan 2,3-dioxygenase: TDO2 (104029914); indoleamine 2,3-dioxygenase: 104023850.
2) L-Formylkynurenine <=> L-Kynurenine. Reaction R01959. No gene is listed for this step.
3) L-Kynurenine <=> 3-Hydroxy-L-kynurenine. L-Kynurenine + Oxygen + NADPH + H+ <=> 3-Hydroxy-L-kynurenine + NADP+ + H2O (R01960, EC 1.14.13.9). Catalysed by kynurenine 3-monooxygenase: KMO (104028935).
4) 3-Hydroxy-L-kynurenine <=> 3-Hydroxyanthranilate. 3-Hydroxy-L-kynurenine + H2O <=> 3-Hydroxyanthranilate + L-Alanine (R02668, EC 3.7.1.3). Catalysed by kynureninase: KYNU (104030389).
5) 3-Hydroxyanthranilate <=> 2-Amino-3-carboxymuconate semialdehyde. 3-Hydroxyanthranilate + Oxygen <=> 2-Amino-3-carboxymuconate semialdehyde (R02665, EC 1.13.11.6). Catalysed by 3-hydroxyanthranilate 3,4-dioxygenase: HAAO (104036599).
6) 2-Amino-3-carboxymuconate semialdehyde <=> 2-Aminomuconate semialdehyde. 2-Amino-3-carboxymuconate semialdehyde <=> 2-Aminomuconate semialdehyde + CO2 (R04323, EC 4.1.1.45). Catalysed by aminocarboxymuconate-semialdehyde decarboxylase: ACMSD (104036187).
7) 2-Aminomuconate semialdehyde <=> 2-Aminomuconate. 2-Aminomuconate semialdehyde + NAD+ + H2O <=> 2-Aminomuconate + H+ + NADH (R03889, EC 1.2.1.32). Catalysed by aminomuconate-semialdehyde dehydrogenase: ALDH8A1 (104037905).

## Reaction sequence 69 (genes listed for only part of it)
1) Propanoyl-CoA <=> Propenoyl-CoA. Electron-transferring flavoprotein + Propanoyl-CoA <=> Reduced electron-transferring flavoprotein + Propenoyl-CoA (R04432, EC 1.3.8.1). Catalysed by butyryl-CoA dehydrogenase: ACADS. Alternatively: Propanoyl-CoA + Oxygen <=> Propenoyl-CoA + Hydrogen peroxide (R12356, EC 1.3.3.6). Catalysed by acyl-CoA oxidase: ACOX1, ACOX3.
2) Propenoyl-CoA <=> 3-Hydroxypropionyl-CoA. 3-Hydroxypropionyl-CoA <=> Propenoyl-CoA + H2O (R03045, EC 4.2.1.17). Catalysed by enoyl-CoA hydratase / 3-hydroxyacyl-CoA dehydrogenase / 3,2-trans-enoyl-CoA isomerase: EHHADH; enoyl-CoA hydratase / long-chain 3-hydroxyacyl-CoA dehydrogenase: HADHA.
3) 3-Hydroxypropionyl-CoA <=> 3-Hydroxypropanoate. 3-Hydroxypropanoate + CoA <=> 3-Hydroxypropionyl-CoA + H2O (R03158, EC 3.1.2.4). Catalysed by 3-hydroxyisobutyryl-CoA hydrolase: HIBCH (104037834).
4) 3-Hydroxypropanoate <=> 3-Oxopropanoate. Reaction R01608. No gene is listed for this step.
5) 3-Oxopropanoate <=> Acetyl-CoA. 3-Oxopropanoate + CoA + NAD+ <=> Acetyl-CoA + CO2 + NADH + H+ (R00705, EC 1.2.1.18, 1.2.1.27). Catalysed by malonate-semialdehyde dehydrogenase (acetylating) / methylmalonate-semialdehyde dehydrogenase: ALDH6A1 (104038353). Alternatively: 3-Oxopropanoate + CoA + NADP+ <=> Acetyl-CoA + CO2 + NADPH + H+ (R00706, EC 1.2.1.18). Catalysed by malonate-semialdehyde dehydrogenase (acetylating) / methylmalonate-semialdehyde dehydrogenase: ALDH6A1.

## Reaction sequence 70 (genes listed for only part of it)
1) L-Tryptophan <=> L-Formylkynurenine. Reaction R00678 (TDO2, 104023850), as in step 1 of reaction sequence 68.
2) L-Formylkynurenine <=> L-Kynurenine. Reaction R01959. No gene is listed for this step.
3) L-Kynurenine <=> 3-Hydroxy-L-kynurenine. Reaction R01960 (KMO), as in step 3 of reaction sequence 68.
4) 3-Hydroxy-L-kynurenine <=> 3-Hydroxyanthranilate. Reaction R02668 (KYNU), as in step 4 of reaction sequence 68.
5) 3-Hydroxyanthranilate <=> 2-Amino-3-carboxymuconate semialdehyde. Reaction R02665 (HAAO), as in step 5 of reaction sequence 68.
6) 2-Amino-3-carboxymuconate semialdehyde <=> Quinolinate. Quinolinate + H2O <=> 2-Amino-3-carboxymuconate semialdehyde (R04293). Non-enzymatic.
7) Quinolinate <=> Nicotinate D-ribonucleotide. Reaction R03348. No gene is listed for this step.
8) Nicotinate D-ribonucleotide <=> Deamino-NAD+. ATP + Nicotinate D-ribonucleotide <=> Diphosphate + Deamino-NAD+ (R03005, EC 2.7.7.1, 2.7.7.18). Catalysed by nicotinamide mononucleotide adenylyltransferase: NMNAT1 (104035769), NMNAT3 (104038163), NMNAT2 (104038558).
9) Deamino-NAD+ <=> NAD+. ATP + Deamino-NAD+ + L-Glutamine + H2O <=> AMP + Diphosphate + NAD+ + L-Glutamate (R00257, EC 6.3.5.1). Catalysed by NAD+ synthase (glutamine-hydrolysing): NADSYN1 (104028518).

## Reaction sequence 71 (genes listed for only part of it)
1) [Protein]-L-serine + UDP-N-acetyl-D-galactosamine <=> Tn antigen. UDP-N-acetyl-D-galactosamine + [Protein]-L-serine <=> UDP + Tn antigen (R05907, EC 2.4.1.41). Catalysed by polypeptide N-acetylgalactosaminyltransferase: GALNT8 (104027498), GALNT1 (104027690), GALNT3 (104028481), GALNT2 (104029383), GALNT11 (104030135), GALNT10 (104031480), GALNT7 (104031748), 104032506, GALNTL6 (104033271), GALNT16 (104035427), GALNT4 (104035591), GALNT15 (104036168).
2) Tn antigen <=> Thomsen-Friedenreich antigen. UDP-D-galactose + Tn antigen <=> UDP + Thomsen-Friedenreich antigen (R05908, EC 2.4.1.122). Catalysed by glycoprotein-N-acetylgalactosamine 3-beta-galactosyltransferase: C1GALT1 (104029430); C1GALT1-specific chaperone 1: C1GALT1C1 (104024324).
3) Thomsen-Friedenreich antigen <=> (Gal)1 (GalNAc)1 (GlcNAc)1 (Ser/Thr)1. UDP-N-acetyl-D-glucosamine + Thomsen-Friedenreich antigen <=> UDP + G00025 (R05912, EC 2.4.1.102). Catalysed by beta-1,3-galactosyl-O-glycosyl-glycoprotein beta-1,6-N-acetylglucosaminyltransferase: GCNT1 (104027187); N-acetylglucosaminyltransferase 3, mucin type: GCNT3 (104035019); beta-1,6-N-acetylglucosaminyltransferase 4: GCNT4 (104027669).
4) From the product of step 1: Tn antigen <=> (GalNAc)1 (GlcNAc)1 (Ser/Thr)1. Reaction R05909. No gene is listed for this step.
5) (GalNAc)1 (GlcNAc)1 (Ser/Thr)1 <=> (GalNAc)1 (GlcNAc)2 (Ser/Thr)1. UDP-N-acetyl-D-glucosamine + G00028 <=> UDP + G00029 (R05915, EC 2.4.1.148). Catalysed by N-acetylglucosaminyltransferase 3, mucin type: GCNT3.
6) From the product of step 1: Tn antigen <=> (GalNAc)1 (GlcNAc)1 (Ser/Thr)1. UDP-N-acetyl-D-glucosamine + Tn antigen <=> UDP + G00031 (R05910, EC 2.4.1.102). Catalysed by beta-1,3-galactosyl-O-glycosyl-glycoprotein beta-1,6-N-acetylglucosaminyltransferase: GCNT1.

## Reaction sequence 72 (genes listed for only part of it)
1) Acetyl-CoA <=> Acetoacetyl-CoA. Reaction R00238 (ACAT1, ACAT2, ACAA2, HADHB, ACAA1), as in step 28 of reaction sequence 1.
2) Acetoacetyl-CoA + Acetyl-CoA <=> (S)-3-Hydroxy-3-methylglutaryl-CoA. (S)-3-Hydroxy-3-methylglutaryl-CoA + CoA <=> Acetyl-CoA + H2O + Acetoacetyl-CoA (R01978, EC 2.3.3.10). Catalysed by hydroxymethylglutaryl-CoA synthase: HMGCS1 (104031830).
3) (S)-3-Hydroxy-3-methylglutaryl-CoA <=> (R)-Mevalonate. (R)-Mevalonate + CoA + 2 NADP+ <=> (S)-3-Hydroxy-3-methylglutaryl-CoA + 2 NADPH + 2 H+ (R02082, EC 1.1.1.34). Catalysed by hydroxymethylglutaryl-CoA reductase (NADPH): HMGCR (104030224).
4) (R)-Mevalonate <=> (R)-5-Phosphomevalonate. ATP + (R)-Mevalonate <=> ADP + (R)-5-Phosphomevalonate (R02245, EC 2.7.1.36). Catalysed by mevalonate kinase: MVK (104024539).
5) (R)-5-Phosphomevalonate <=> (R)-5-Diphosphomevalonate. Reaction R03245. No gene is listed for this step.
6) (R)-5-Diphosphomevalonate <=> Isopentenyl diphosphate. Reaction R01121. No gene is listed for this step.
7) Isopentenyl diphosphate <=> Dimethylallyl diphosphate (R01123, EC 5.3.3.2). Catalysed by isopentenyl-diphosphate Delta-isomerase: IDI1 (104025199).

## Reaction sequence 73 (genes listed for only part of it)
1) Heparan sulfate <=> (GlcA)2 (GlcN)1 (GlcNAc)1 (LIdoA)1 (S)4. Heparan sulfate + H2O <=> Heparan sulfate + G13034 (R07811, EC 3.2.1.166). Catalysed by heparanase: HPSE (104023907).
2) (GlcA)2 (GlcN)1 (GlcNAc)1 (LIdoA)1 (S)4 <=> (GlcA)2 (GlcN)1 (GlcNAc)1 (LIdoA)1 (S)3. G13034 + H2O <=> G13035 + Sulfate (R07812, EC 3.1.6.13). Catalysed by iduronate 2-sulfatase: IDS (104037257).
3) (GlcA)2 (GlcN)1 (GlcNAc)1 (LIdoA)1 (S)3 <=> (GlcA)2 (GlcN)1 (GlcNAc)1 (S)3. G13035 + H2O <=> G13036 + L-Iduronic acid (R07813, EC 3.2.1.76). Catalysed by L-iduronidase: IDUA (104034527).
4) (GlcA)2 (GlcN)1 (GlcNAc)1 (S)3 <=> (GlcA)2 (GlcN)1 (GlcNAc)1 (S)2. Reaction R07814. No gene is listed for this step.
5) (GlcA)2 (GlcN)1 (GlcNAc)1 (S)2 <=> (GlcA)2 (GlcNAc)2 (S)2. Acetyl-CoA + G13037 <=> CoA + G13038 (R07815, EC 2.3.1.78). Catalysed by heparan-alpha-glucosaminide N-acetyltransferase: HGSNAT (104027626).
6) (GlcA)2 (GlcNAc)2 (S)2 <=> (GlcA)2 (GlcNAc)1 (S)2. Reaction R07816. No gene is listed for this step.
7) (GlcA)2 (GlcNAc)1 (S)2 <=> (GlcA)2 (GlcNAc)1 (S)1. Reaction R07817. No gene is listed for this step.
8) (GlcA)2 (GlcNAc)1 (S)1 <=> (GlcA)1 (GlcNAc)1 (S)1. Reaction R07818. No gene is listed for this step.
9) (GlcA)1 (GlcNAc)1 (S)1 <=> (GlcA)1 (GlcNAc)1. G09660 + H2O <=> G02632 + Sulfate (R07819, EC 3.1.6.14). Catalysed by N-acetylglucosamine-6-sulfatase: GNS.

## Reaction sequence 74 (genes listed for only part of it)
1) Pregnenolone <=> 17alpha-Hydroxypregnenolone. Reaction R03783. No gene is listed for this step.
2) 17alpha-Hydroxypregnenolone <=> Dehydroepiandrosterone. Reaction R08517. No gene is listed for this step.
3) Dehydroepiandrosterone <=> Androstenedione. Dehydroepiandrosterone + NAD+ <=> Androstenedione + NADH + H+ (R01837, EC 1.1.1.145, 5.3.3.1). Catalysed by 3beta-hydroxy-Delta5-steroid dehydrogenase / steroid Delta-isomerase: 104035039.
4) Androstenedione <=> 19-Hydroxyandrost-4-ene-3,17-dione. Androstenedione + [Reduced NADPH---hemoprotein reductase] + Oxygen <=> 19-Hydroxyandrost-4-ene-3,17-dione + [Oxidized NADPH---hemoprotein reductase] + H2O (R01840, EC 1.14.14.14). Catalysed by aromatase: CYP19A1 (104038312).
5) 19-Hydroxyandrost-4-ene-3,17-dione <=> 19-Oxoandrost-4-ene-3,17-dione. 19-Hydroxyandrost-4-ene-3,17-dione + [Reduced NADPH---hemoprotein reductase] + Oxygen <=> 19-Oxoandrost-4-ene-3,17-dione + [Oxidized NADPH---hemoprotein reductase] + 2 H2O (R04759, EC 1.14.14.14). Catalysed by aromatase: CYP19A1.
6) 19-Oxoandrost-4-ene-3,17-dione <=> Estrone. 19-Oxoandrost-4-ene-3,17-dione + Oxygen + [Reduced NADPH---hemoprotein reductase] <=> Estrone + Formate + [Oxidized NADPH---hemoprotein reductase] + H2O (R02351, EC 1.14.14.14). Catalysed by aromatase: CYP19A1.

## Reaction sequence 75 (genes listed for only part of it)
1) Ammonia <=> Carbamoyl phosphate. 2 ATP + Ammonia + CO2 + H2O <=> 2 ADP + Orthophosphate + Carbamoyl phosphate (R00149, EC 6.3.4.16). Catalysed by carbamoyl-phosphate synthase (ammonia): CPS1 (104030248).
2) Carbamoyl phosphate + L-Ornithine <=> L-Citrulline. Carbamoyl phosphate + L-Ornithine <=> Orthophosphate + L-Citrulline (R01398, EC 2.1.3.3). Catalysed by ornithine carbamoyltransferase: OTC (104024796).
3) L-Citrulline + L-Aspartate <=> N-(L-Arginino)succinate. Reaction R01954. No gene is listed for this step.
4) N-(L-Arginino)succinate <=> L-Arginine + Fumarate. N-(L-Arginino)succinate <=> Fumarate + L-Arginine (R01086, EC 4.3.2.1). Catalysed by argininosuccinate lyase: ASL (104024441).
5) L-Arginine <=> L-Ornithine + Urea. Reaction R00551 (ARG2), as in step 1 of reaction sequence 45.

## Reaction sequence 76 (genes listed for only part of it)
1) Uracil <=> 5,6-Dihydrouracil. Reaction R00978 or R00977. No gene is listed for this step.
2) 5,6-Dihydrouracil <=> 3-Ureidopropionate. 5,6-Dihydrouracil + H2O <=> 3-Ureidopropionate (R02269, EC 3.5.2.2). Catalysed by dihydropyrimidinase: DPYS (104029874).
3) 3-Ureidopropionate <=> beta-Alanine. 3-Ureidopropionate + H2O <=> beta-Alanine + CO2 + Ammonia (R00905, EC 3.5.1.6). Catalysed by beta-ureidopropionase: UPB1 (104038481).
4) New starting compound: Thymine <=> (R)-5,6-Dihydrothymine. Reaction R01415 or R11026. No gene is listed for this step.
5) (R)-5,6-Dihydrothymine <=> (R)-3-Ureidoisobutyrate. (R)-5,6-Dihydrothymine + H2O <=> (R)-3-Ureidoisobutyrate (R03055, EC 3.5.2.2). Catalysed by dihydropyrimidinase: DPYS.
6) (R)-3-Ureidoisobutyrate <=> (R)-3-Amino-2-methylpropanoate. (R)-3-Ureidoisobutyrate + H2O <=> (R)-3-Amino-2-methylpropanoate + CO2 + Ammonia (R04666, EC 3.5.1.6). Catalysed by beta-ureidopropionase: UPB1.

## Reaction sequence 77
1) L-Tyrosine <=> 3,4-Dihydroxy-L-phenylalanine. L-Tyrosine + Oxygen <=> 3,4-Dihydroxy-L-phenylalanine + H2O (R00731, EC 1.14.18.1). Catalysed by tyrosinase: TYR (104025917). Alternatively: Tetrahydrobiopterin + L-Tyrosine + Oxygen <=> 3,4-Dihydroxy-L-phenylalanine + Dihydrobiopterin + H2O (R01815, EC 1.14.16.2). Catalysed by tyrosine 3-monooxygenase: 104027349, TH (104029163).
2) 3,4-Dihydroxy-L-phenylalanine <=> Dopamine. 3,4-Dihydroxy-L-phenylalanine <=> Dopamine + CO2 (R02080, EC 4.1.1.28). Catalysed by aromatic-L-amino-acid/L-tryptophan decarboxylase: DDC.
3) Dopamine <=> L-Noradrenaline. Dopamine + 2 Ascorbate + Oxygen <=> L-Noradrenaline + 2 Monodehydroascorbate + H2O (R02535, EC 1.14.17.1). Catalysed by dopamine beta-monooxygenase: DBH (104028747).

Name of this pathway: Metabolic pathways - Pelecanus crispus (Dalmatian pelican)
KEGG pathway pcri01100
